A KEGG organism pathway
Organism: Streptococcus pantholopis (Prokaryotes > Bacteria > Bacilli > Streptococcus)
Projected from a reference pathway through KEGG orthologs, so not all of it need apply to this organism.

## Reaction sequence 1
1. Pyruvate => (S)-2-Acetolactate. (S)-2-Acetolactate + CO2 <=> 2 Pyruvate (R00226, EC 2.2.1.6). Catalysed by acetolactate synthase I/II/III large subunit: A0O21_05830, A0O21_07785; acetolactate synthase I/III small subunit: A0O21_07780.
2. (S)-2-Acetolactate <=> 3-Hydroxy-3-methyl-2-oxobutanoic acid (R05071, EC 1.1.1.86). Catalysed by ketol-acid reductoisomerase: A0O21_07775.
3. 3-Hydroxy-3-methyl-2-oxobutanoic acid => (R)-2,3-Dihydroxy-3-methylbutanoate. (R)-2,3-Dihydroxy-3-methylbutanoate + NADP+ <=> 3-Hydroxy-3-methyl-2-oxobutanoic acid + NADPH + H+ (R04440, EC 1.1.1.86). Catalysed by ketol-acid reductoisomerase: A0O21_07775.
* Alternative to steps 2-3: (S)-2-Acetolactate => (R)-2,3-Dihydroxy-3-methylbutanoate. (R)-2,3-Dihydroxy-3-methylbutanoate + NADP+ <=> (S)-2-Acetolactate + NADPH + H+ (R04439, EC 1.1.1.86). Catalysed by ketol-acid reductoisomerase: A0O21_07775.
4. (R)-2,3-Dihydroxy-3-methylbutanoate => 3-Methyl-2-oxobutanoic acid. (R)-2,3-Dihydroxy-3-methylbutanoate <=> 3-Methyl-2-oxobutanoic acid + H2O (R04441, EC 4.2.1.9). Catalysed by dihydroxy-acid dehydratase: A0O21_08500.
5. 3-Methyl-2-oxobutanoic acid <=> L-Valine. L-Valine + 2-Oxoglutarate <=> 3-Methyl-2-oxobutanoic acid + L-Glutamate (R01214, EC 2.6.1.42). Catalysed by branched-chain amino acid aminotransferase: A0O21_05065.
6. New starting compound: 2-Oxobutanoate => (S)-2-Aceto-2-hydroxybutanoate. Pyruvate + 2-Oxobutanoate <=> (S)-2-Aceto-2-hydroxybutanoate + CO2 (R08648, EC 2.2.1.6). Catalysed by acetolactate synthase I/II/III large subunit: A0O21_05830, A0O21_07785; acetolactate synthase I/III small subunit: A0O21_07780.
7. (S)-2-Aceto-2-hydroxybutanoate <=> (R)-3-Hydroxy-3-methyl-2-oxopentanoate (R05069, EC 1.1.1.86). Catalysed by ketol-acid reductoisomerase: A0O21_07775.
8. (R)-3-Hydroxy-3-methyl-2-oxopentanoate => (R)-2,3-Dihydroxy-3-methylpentanoate. (R)-2,3-Dihydroxy-3-methylpentanoate + NADP+ <=> (R)-3-Hydroxy-3-methyl-2-oxopentanoate + NADPH + H+ (R05068, EC 1.1.1.86). Catalysed by ketol-acid reductoisomerase: A0O21_07775.
9. (R)-2,3-Dihydroxy-3-methylpentanoate => (S)-3-Methyl-2-oxopentanoic acid. (R)-2,3-Dihydroxy-3-methylpentanoate <=> (S)-3-Methyl-2-oxopentanoic acid + H2O (R05070, EC 4.2.1.9). Catalysed by dihydroxy-acid dehydratase: A0O21_08500.
10. (S)-3-Methyl-2-oxopentanoic acid <=> L-Isoleucine. L-Isoleucine + 2-Oxoglutarate <=> (S)-3-Methyl-2-oxopentanoic acid + L-Glutamate (R02199, EC 2.6.1.42). Catalysed by branched-chain amino acid aminotransferase: A0O21_05065.

## Reaction sequence 2
1. 5-Phospho-alpha-D-ribose 1-diphosphate => 1-(5-Phospho-D-ribosyl)-ATP. 1-(5-Phospho-D-ribosyl)-ATP + Diphosphate <=> ATP + 5-Phospho-alpha-D-ribose 1-diphosphate (R01071, EC 2.4.2.17). Catalysed by ATP phosphoribosyltransferase: A0O21_03125; ATP phosphoribosyltransferase regulatory subunit: A0O21_03120.
2. 1-(5-Phospho-D-ribosyl)-ATP => Phosphoribosyl-AMP. 1-(5-Phospho-D-ribosyl)-ATP + H2O <=> Phosphoribosyl-AMP + Diphosphate (R04035, EC 3.6.1.31). Catalysed by phosphoribosyl-ATP pyrophosphohydrolase: A0O21_03165.
3. Phosphoribosyl-AMP => 5-(5-Phospho-D-ribosylaminoformimino)-1-(5-phosphoribosyl)-imidazole-4-carboxamide. Phosphoribosyl-AMP + H2O <=> 5-(5-Phospho-D-ribosylaminoformimino)-1-(5-phosphoribosyl)-imidazole-4-carboxamide (R04037, EC 3.5.4.19). Catalysed by phosphoribosyl-AMP cyclohydrolase: A0O21_03160.
4. 5-(5-Phospho-D-ribosylaminoformimino)-1-(5-phosphoribosyl)-imidazole-4-carboxamide <=> N-(5'-Phospho-D-1'-ribulosylformimino)-5-amino-1-(5''-phospho-D-ribosyl)-4-imidazolecarboxamide (R04640, EC 5.3.1.16). Catalysed by phosphoribosylformimino-5-aminoimidazole carboxamide ribotide isomerase: A0O21_03150.
5. N-(5'-Phospho-D-1'-ribulosylformimino)-5-amino-1-(5''-phospho-D-ribosyl)-4-imidazolecarboxamide => D-erythro-1-(Imidazol-4-yl)glycerol 3-phosphate. N-(5'-Phospho-D-1'-ribulosylformimino)-5-amino-1-(5''-phospho-D-ribosyl)-4-imidazolecarboxamide + L-Glutamine <=> D-erythro-1-(Imidazol-4-yl)glycerol 3-phosphate + 1-(5'-Phosphoribosyl)-5-amino-4-imidazolecarboxamide + L-Glutamate (R04558, EC 4.3.2.10). Catalysed by imidazole glycerol-phosphate synthase subunit HisF: A0O21_03155; imidazole glycerol-phosphate synthase subunit HisH: hisH (A0O21_03145).
6. D-erythro-1-(Imidazol-4-yl)glycerol 3-phosphate => 3-(Imidazol-4-yl)-2-oxopropyl phosphate. D-erythro-1-(Imidazol-4-yl)glycerol 3-phosphate <=> 3-(Imidazol-4-yl)-2-oxopropyl phosphate + H2O (R03457, EC 4.2.1.19). Catalysed by imidazoleglycerol-phosphate dehydratase: hisB (A0O21_03140).
7. 3-(Imidazol-4-yl)-2-oxopropyl phosphate => L-Histidinol phosphate. L-Histidinol phosphate + 2-Oxoglutarate <=> 3-(Imidazol-4-yl)-2-oxopropyl phosphate + L-Glutamate (R03243, EC 2.6.1.9). Catalysed by histidinol-phosphate aminotransferase: A0O21_03115.
8. L-Histidinol phosphate => L-Histidinol. L-Histidinol phosphate + H2O <=> L-Histidinol + Orthophosphate (R03013, EC 3.1.3.15). Catalysed by histidinol-phosphatase (PHP family): A0O21_05975.
9. L-Histidinol => L-Histidinal. L-Histidinol + NAD+ <=> L-Histidinal + NADH + H+ (R03012, EC 1.1.1.23). Catalysed by histidinol dehydrogenase: A0O21_03130.
10. L-Histidinal => L-Histidine. L-Histidinal + H2O + NAD+ <=> L-Histidine + NADH + H+ (R01163, EC 1.1.1.23). Catalysed by histidinol dehydrogenase: A0O21_03130.

## Reaction sequence 3
1. Chorismate => Anthranilate. Chorismate + Ammonia <=> Anthranilate + Pyruvate + H2O (R00985, EC 4.1.3.27). Catalysed by anthranilate synthase component I: A0O21_06825; anthranilate synthase component II: A0O21_06820. Alternatively: Chorismate + L-Glutamine <=> Anthranilate + Pyruvate + L-Glutamate (R00986, EC 4.1.3.27). Catalysed by anthranilate synthase component I: A0O21_06825; anthranilate synthase component II: A0O21_06820.
2. Anthranilate => N-(5-Phospho-D-ribosyl)anthranilate. N-(5-Phospho-D-ribosyl)anthranilate + Diphosphate <=> Anthranilate + 5-Phospho-alpha-D-ribose 1-diphosphate (R01073, EC 2.4.2.18). Catalysed by anthranilate phosphoribosyltransferase: A0O21_06815.
3. N-(5-Phospho-D-ribosyl)anthranilate <=> 1-(2-Carboxyphenylamino)-1-deoxy-D-ribulose 5-phosphate (R03509, EC 5.3.1.24). Catalysed by phosphoribosylanthranilate isomerase: A0O21_06805.
4. 1-(2-Carboxyphenylamino)-1-deoxy-D-ribulose 5-phosphate => Indoleglycerol phosphate. 1-(2-Carboxyphenylamino)-1-deoxy-D-ribulose 5-phosphate <=> Indoleglycerol phosphate + CO2 + H2O (R03508, EC 4.1.1.48). Catalysed by indole-3-glycerol phosphate synthase: A0O21_06810.
5. Indoleglycerol phosphate => L-Tryptophan. L-Serine + Indoleglycerol phosphate <=> L-Tryptophan + D-Glyceraldehyde 3-phosphate + H2O (R02722, EC 4.2.1.20). Catalysed by tryptophan synthase alpha chain: A0O21_06795; tryptophan synthase beta chain: A0O21_06800.

## Reaction sequence 4
1. Glycerone phosphate <=> D-Glyceraldehyde 3-phosphate. D-Glyceraldehyde 3-phosphate <=> Glycerone phosphate (R01015, EC 5.3.1.1). Catalysed by triosephosphate isomerase (TIM): A0O21_02740.
2. D-Glyceraldehyde 3-phosphate <=> 3-Phospho-D-glyceroyl phosphate. D-Glyceraldehyde 3-phosphate + Orthophosphate + NAD+ <=> 3-Phospho-D-glyceroyl phosphate + NADH + H+ (R01061, EC 1.2.1.12). Catalysed by glyceraldehyde 3-phosphate dehydrogenase (phosphorylating): A0O21_08600.
3. 3-Phospho-D-glyceroyl phosphate <=> 3-Phospho-D-glycerate. ATP + 3-Phospho-D-glycerate <=> ADP + 3-Phospho-D-glyceroyl phosphate (R01512, EC 2.7.2.3). Catalysed by phosphoglycerate kinase: A0O21_08595.
4. 3-Phospho-D-glycerate <=> 2-Phospho-D-glycerate. 2-Phospho-D-glycerate <=> 3-Phospho-D-glycerate (R01518, EC 5.4.2.11). Catalysed by 2,3-bisphosphoglycerate-dependent phosphoglycerate mutase: A0O21_06575.
5. 2-Phospho-D-glycerate <=> Phosphoenolpyruvate. 2-Phospho-D-glycerate <=> Phosphoenolpyruvate + H2O (R00658, EC 4.2.1.11). Catalysed by enolase 1/2/3: A0O21_03195.
6. Phosphoenolpyruvate => Pyruvate. ATP + Pyruvate <=> ADP + Phosphoenolpyruvate (R00200, EC 2.7.1.40). Catalysed by pyruvate kinase: A0O21_04995.

## Reaction sequence 5
1. L-Aspartate => 4-Phospho-L-aspartate. ATP + L-Aspartate <=> ADP + 4-Phospho-L-aspartate (R00480, EC 2.7.2.4). Catalysed by aspartate kinase: A0O21_07510.
2. 4-Phospho-L-aspartate => L-Aspartate 4-semialdehyde. L-Aspartate 4-semialdehyde + Orthophosphate + NADP+ <=> 4-Phospho-L-aspartate + NADPH + H+ (R02291, EC 1.2.1.11). Catalysed by aspartate-semialdehyde dehydrogenase: A0O21_04465.
3. L-Aspartate 4-semialdehyde => L-Homoserine. L-Homoserine + NAD+ <=> L-Aspartate 4-semialdehyde + NADH + H+ (R01773, EC 1.1.1.3). Catalysed by homoserine dehydrogenase: A0O21_03960. Alternatively: L-Homoserine + NADP+ <=> L-Aspartate 4-semialdehyde + NADPH + H+ (R01775, EC 1.1.1.3). Catalysed by homoserine dehydrogenase: A0O21_03960.
4. L-Homoserine => O-Phospho-L-homoserine. ATP + L-Homoserine <=> ADP + O-Phospho-L-homoserine (R01771, EC 2.7.1.39). Catalysed by homoserine kinase: A0O21_03965.
5. O-Phospho-L-homoserine => L-Threonine. O-Phospho-L-homoserine + H2O <=> L-Threonine + Orthophosphate (R01466, EC 4.2.3.1). Catalysed by threonine synthase: A0O21_10060.

## Reaction sequence 6
1. L-Glutamate => N-Acetyl-L-glutamate. Acetyl-CoA + L-Glutamate <=> CoA + N-Acetyl-L-glutamate (R00259, EC 2.3.1.1). Catalysed by glutamate N-acetyltransferase / amino-acid N-acetyltransferase: A0O21_06355.
2. N-Acetyl-L-glutamate => N-Acetyl-L-glutamate 5-phosphate. ATP + N-Acetyl-L-glutamate <=> ADP + N-Acetyl-L-glutamate 5-phosphate (R02649, EC 2.7.2.8). Catalysed by acetylglutamate kinase: A0O21_06350.
3. N-Acetyl-L-glutamate 5-phosphate => N-Acetyl-L-glutamate 5-semialdehyde. N-Acetyl-L-glutamate 5-semialdehyde + Orthophosphate + NADP+ <=> N-Acetyl-L-glutamate 5-phosphate + NADPH + H+ (R03443, EC 1.2.1.38). Catalysed by N-acetyl-gamma-glutamyl-phosphate reductase: A0O21_06360.
4. N-Acetyl-L-glutamate 5-semialdehyde => N-Acetylornithine. N-Acetylornithine + 2-Oxoglutarate <=> N-Acetyl-L-glutamate 5-semialdehyde + L-Glutamate (R02283, EC 2.6.1.11). Catalysed by acetylornithine/N-succinyldiaminopimelate aminotransferase: argD (A0O21_06345).
5. N-Acetylornithine => L-Ornithine. N-Acetylornithine + L-Glutamate <=> L-Ornithine + N-Acetyl-L-glutamate (R02282, EC 2.3.1.35). Catalysed by glutamate N-acetyltransferase / amino-acid N-acetyltransferase: A0O21_06355.

## Reaction sequence 7
1. D-Fructose 6-phosphate + D-Glyceraldehyde 3-phosphate <=> D-Erythrose 4-phosphate + D-Xylulose 5-phosphate (R01067, EC 2.2.1.1). Catalysed by transketolase: A0O21_01440, A0O21_08180.
2. D-Erythrose 4-phosphate + D-Fructose 6-phosphate <=> Sedoheptulose 7-phosphate + D-Glyceraldehyde 3-phosphate. Sedoheptulose 7-phosphate + D-Glyceraldehyde 3-phosphate <=> D-Erythrose 4-phosphate + D-Fructose 6-phosphate (R08575, EC 2.2.1.2). Catalysed by transaldolase: A0O21_01435.
3. Sedoheptulose 7-phosphate + D-Glyceraldehyde 3-phosphate <=> D-Ribose 5-phosphate + D-Xylulose 5-phosphate (R01641, EC 2.2.1.1). Catalysed by transketolase: A0O21_01440, A0O21_08180.
4. D-Xylulose 5-phosphate <=> D-Ribulose 5-phosphate. D-Ribulose 5-phosphate <=> D-Xylulose 5-phosphate (R01529, EC 5.1.3.1). Catalysed by ribulose-phosphate 3-epimerase: A0O21_07685, A0O21_08640.
5. D-Ribulose 5-phosphate <=> D-Ribose 5-phosphate. D-Ribose 5-phosphate <=> D-Ribulose 5-phosphate (R01056, EC 5.3.1.6). Catalysed by ribose 5-phosphate isomerase A: A0O21_05250; ribose 5-phosphate isomerase B: A0O21_07680, A0O21_08540.

## Reaction sequence 8
1. 3-Phospho-D-glycerate <=> 3-Phosphonooxypyruvate. 3-Phospho-D-glycerate + NAD+ <=> 3-Phosphonooxypyruvate + NADH + H+ (R01513, EC 1.1.1.95). Catalysed by D-3-phosphoglycerate dehydrogenase / 2-oxoglutarate reductase: A0O21_01840.
2. 3-Phosphonooxypyruvate <=> O-Phospho-L-serine. O-Phospho-L-serine + 2-Oxoglutarate <=> 3-Phosphonooxypyruvate + L-Glutamate (R04173, EC 2.6.1.52). Catalysed by phosphoserine aminotransferase: A0O21_01830.
3. O-Phospho-L-serine => L-Serine. O-Phospho-L-serine + H2O <=> L-Serine + Orthophosphate (R00582, EC 3.1.3.3). Catalysed by phosphoserine phosphatase: A0O21_03135.

## Reaction sequence 9
1. L-Glutamate => L-Glutamyl 5-phosphate. ATP + L-Glutamate <=> ADP + L-Glutamyl 5-phosphate (R00239, EC 2.7.2.11). Catalysed by glutamate 5-kinase: A0O21_01515.
2. L-Glutamyl 5-phosphate => L-Glutamate 5-semialdehyde. L-Glutamate 5-semialdehyde + Orthophosphate + NADP+ <=> L-Glutamyl 5-phosphate + NADPH + H+ (R03313, EC 1.2.1.41). Catalysed by glutamate-5-semialdehyde dehydrogenase: A0O21_01520.
3. L-Glutamate 5-semialdehyde => (S)-1-Pyrroline-5-carboxylate. L-Glutamate 5-semialdehyde <=> (S)-1-Pyrroline-5-carboxylate + H2O (R03314). Non-enzymatic.
4. (S)-1-Pyrroline-5-carboxylate => L-Proline. L-Proline + NADP+ <=> (S)-1-Pyrroline-5-carboxylate + NADPH + H+ (R01251, EC 1.5.1.2). Catalysed by pyrroline-5-carboxylate reductase: A0O21_10390.

## Reaction sequence 10
1. Carbamoyl phosphate + L-Ornithine => L-Citrulline. Carbamoyl phosphate + L-Ornithine <=> Orthophosphate + L-Citrulline (R01398, EC 2.1.3.3). Catalysed by ornithine carbamoyltransferase: A0O21_06675.
2. L-Citrulline + L-Aspartate => N-(L-Arginino)succinate. ATP + L-Citrulline + L-Aspartate <=> AMP + Diphosphate + N-(L-Arginino)succinate (R01954, EC 6.3.4.5). Catalysed by argininosuccinate synthase: A0O21_00410.
3. N-(L-Arginino)succinate => L-Arginine + Fumarate. N-(L-Arginino)succinate <=> Fumarate + L-Arginine (R01086, EC 4.3.2.1). Catalysed by argininosuccinate lyase: A0O21_00420.

## Reaction sequence 11
1. L-Serine => O-Acetyl-L-serine. L-Serine + Acetyl-CoA <=> O-Acetyl-L-serine + CoA (R00586, EC 2.3.1.30). Catalysed by serine O-acetyltransferase: A0O21_08010.
2. O-Acetyl-L-serine + Hydrogen sulfide => L-Cysteine. O-Acetyl-L-serine + Hydrogen sulfide <=> L-Cysteine + Acetate (R00897, EC 2.5.1.47). Catalysed by cysteine synthase: A0O21_02345, A0O21_07170.

## Reaction sequence 12 (genes listed for only part of it)
1. L-Aspartate => 4-Phospho-L-aspartate. Reaction R00480 (A0O21_07510), as in step 1 of reaction sequence 5.
2. 4-Phospho-L-aspartate => L-Aspartate 4-semialdehyde. Reaction R02291 (A0O21_04465), as in step 2 of reaction sequence 5.
3. L-Aspartate 4-semialdehyde => (2S,4S)-4-Hydroxy-2,3,4,5-tetrahydrodipicolinate. L-Aspartate 4-semialdehyde + Pyruvate <=> (2S,4S)-4-Hydroxy-2,3,4,5-tetrahydrodipicolinate + H2O (R10147, EC 4.3.3.7). Catalysed by 4-hydroxy-tetrahydrodipicolinate synthase: A0O21_02805, A0O21_04470, A0O21_08200.
4. (2S,4S)-4-Hydroxy-2,3,4,5-tetrahydrodipicolinate => 2,3,4,5-Tetrahydrodipicolinate. 2,3,4,5-Tetrahydrodipicolinate + NAD+ + H2O <=> (2S,4S)-4-Hydroxy-2,3,4,5-tetrahydrodipicolinate + NADH + H+ (R04198, EC 1.17.1.8). Catalysed by 4-hydroxy-tetrahydrodipicolinate reductase: A0O21_03635. Alternatively: 2,3,4,5-Tetrahydrodipicolinate + NADP+ + H2O <=> (2S,4S)-4-Hydroxy-2,3,4,5-tetrahydrodipicolinate + NADPH + H+ (R04199, EC 1.17.1.8). Catalysed by 4-hydroxy-tetrahydrodipicolinate reductase: A0O21_03635.
5. 2,3,4,5-Tetrahydrodipicolinate => N-Succinyl-2-L-amino-6-oxoheptanedioate. Succinyl-CoA + 2,3,4,5-Tetrahydrodipicolinate + H2O <=> CoA + N-Succinyl-2-L-amino-6-oxoheptanedioate (R04365, EC 2.3.1.117). Catalysed by 2,3,4,5-tetrahydropyridine-2,6-dicarboxylate N-succinyltransferase: A0O21_08790.
6. N-Succinyl-2-L-amino-6-oxoheptanedioate => N-Succinyl-LL-2,6-diaminoheptanedioate. N-Succinyl-LL-2,6-diaminoheptanedioate + 2-Oxoglutarate <=> N-Succinyl-2-L-amino-6-oxoheptanedioate + L-Glutamate (R04475, EC 2.6.1.17). Catalysed by acetylornithine/N-succinyldiaminopimelate aminotransferase: argD.
7. N-Succinyl-LL-2,6-diaminoheptanedioate => LL-2,6-Diaminoheptanedioate. N-Succinyl-LL-2,6-diaminoheptanedioate + H2O <=> Succinate + LL-2,6-Diaminoheptanedioate (R02734, EC 3.5.1.18). Catalysed by succinyl-diaminopimelate desuccinylase: A0O21_01090.
8. LL-2,6-Diaminoheptanedioate => meso-2,6-Diaminoheptanedioate. Reaction R02735. No gene is listed for this step.
9. meso-2,6-Diaminoheptanedioate => L-Lysine. meso-2,6-Diaminoheptanedioate <=> L-Lysine + CO2 (R00451, EC 4.1.1.20). Catalysed by diaminopimelate decarboxylase: A0O21_00260.

## Reaction sequence 13 (genes listed for only part of it)
1. L-Aspartate => 4-Phospho-L-aspartate. Reaction R00480 (A0O21_07510), as in step 1 of reaction sequence 5.
2. 4-Phospho-L-aspartate => L-Aspartate 4-semialdehyde. Reaction R02291 (A0O21_04465), as in step 2 of reaction sequence 5.
3. L-Aspartate 4-semialdehyde => (2S,4S)-4-Hydroxy-2,3,4,5-tetrahydrodipicolinate. Reaction R10147 (A0O21_02805, A0O21_04470, A0O21_08200), as in step 3 of reaction sequence 12.
4. (2S,4S)-4-Hydroxy-2,3,4,5-tetrahydrodipicolinate => 2,3,4,5-Tetrahydrodipicolinate. Reaction R04198 (A0O21_03635), as in step 4 of reaction sequence 12. Alternatively: Reaction R04199 (A0O21_03635), as in step 4 of reaction sequence 12.
5. 2,3,4,5-Tetrahydrodipicolinate => N-Acetyl-L-2-amino-6-oxopimelate. Reaction R04364. No gene is listed for this step.
6. N-Acetyl-L-2-amino-6-oxopimelate => N6-Acetyl-LL-2,6-diaminoheptanedioate. N6-Acetyl-LL-2,6-diaminoheptanedioate + 2-Oxoglutarate <=> N-Acetyl-L-2-amino-6-oxopimelate + L-Glutamate (R04467, EC 2.6.1.-). Catalysed by aminotransferase: A0O21_09870.
7. N6-Acetyl-LL-2,6-diaminoheptanedioate => LL-2,6-Diaminoheptanedioate. N6-Acetyl-LL-2,6-diaminoheptanedioate + H2O <=> Acetate + LL-2,6-Diaminoheptanedioate (R02733, EC 3.5.1.47). Catalysed by N-acetyldiaminopimelate deacetylase: A0O21_08785.
8. LL-2,6-Diaminoheptanedioate => meso-2,6-Diaminoheptanedioate. Reaction R02735. No gene is listed for this step.
9. meso-2,6-Diaminoheptanedioate => L-Lysine. Reaction R00451 (A0O21_00260), as in step 9 of reaction sequence 12.

## Reaction sequence 14 (genes listed for only part of it)
1. L-Aspartate => 4-Phospho-L-aspartate. Reaction R00480 (A0O21_07510), as in step 1 of reaction sequence 5.
2. 4-Phospho-L-aspartate => L-Aspartate 4-semialdehyde. Reaction R02291 (A0O21_04465), as in step 2 of reaction sequence 5.
3. L-Aspartate 4-semialdehyde => L-Homoserine. Reaction R01773 (A0O21_03960), as in step 3 of reaction sequence 5. Alternatively: Reaction R01775 (A0O21_03960), as in step 3 of reaction sequence 5.
4. L-Homoserine => O-Succinyl-L-homoserine. Succinyl-CoA + L-Homoserine <=> CoA + O-Succinyl-L-homoserine (R01777, EC 2.3.1.46). Catalysed by homoserine O-succinyltransferase/O-acetyltransferase: A0O21_05900.
5. O-Succinyl-L-homoserine => L-Cystathionine. O-Succinyl-L-homoserine + L-Cysteine <=> L-Cystathionine + Succinate (R03260, EC 2.5.1.48). Catalysed by cystathionine gamma-synthase: A0O21_01695.
6. From the product of step 3: L-Homoserine => O-Phospho-L-homoserine. Reaction R01771 (A0O21_03965), as in step 4 of reaction sequence 5.
7. O-Phospho-L-homoserine => L-Cystathionine. Reaction R13363. No gene is listed for this step.
8. L-Cystathionine => L-Homocysteine. L-Cystathionine + H2O <=> L-Homocysteine + Ammonia + Pyruvate (R01286, EC 4.4.1.13). Catalysed by cysteine-S-conjugate beta-lyase: A0O21_01700, A0O21_01775.
9. L-Homocysteine => L-Methionine. Reaction R00946 or R04405. No gene is listed for this step.

## Reaction sequence 15 (genes listed for only part of it)
1. Phosphoenolpyruvate + D-Erythrose 4-phosphate => 2-Dehydro-3-deoxy-D-arabino-heptonate 7-phosphate. Phosphoenolpyruvate + D-Erythrose 4-phosphate + H2O <=> 2-Dehydro-3-deoxy-D-arabino-heptonate 7-phosphate + Orthophosphate (R01826, EC 2.5.1.54). Catalysed by 3-deoxy-7-phosphoheptulonate synthase: A0O21_00910, A0O21_00915.
2. 2-Dehydro-3-deoxy-D-arabino-heptonate 7-phosphate => 3-Dehydroquinate. 2-Dehydro-3-deoxy-D-arabino-heptonate 7-phosphate <=> 3-Dehydroquinate + Orthophosphate (R03083, EC 4.2.3.4). Catalysed by 3-dehydroquinate synthase: A0O21_03575.
3. 3-Dehydroquinate => 3-Dehydroshikimate. 3-Dehydroquinate <=> 3-Dehydroshikimate + H2O (R03084, EC 4.2.1.10). Catalysed by 3-dehydroquinate dehydratase I: aroD (A0O21_03565), A0O21_07050.
4. 3-Dehydroshikimate => Shikimate. Reaction R02413. No gene is listed for this step.
5. Shikimate => Shikimate 3-phosphate. ATP + Shikimate <=> ADP + Shikimate 3-phosphate (R02412, EC 2.7.1.71). Catalysed by shikimate kinase: A0O21_03205.
6. Shikimate 3-phosphate => 5-O-(1-Carboxyvinyl)-3-phosphoshikimate. Phosphoenolpyruvate + Shikimate 3-phosphate <=> Orthophosphate + 5-O-(1-Carboxyvinyl)-3-phosphoshikimate (R03460, EC 2.5.1.19). Catalysed by 3-phosphoshikimate 1-carboxyvinyltransferase: A0O21_03200.
7. 5-O-(1-Carboxyvinyl)-3-phosphoshikimate => Chorismate. 5-O-(1-Carboxyvinyl)-3-phosphoshikimate <=> Chorismate + Orthophosphate (R01714, EC 4.2.3.5). Catalysed by chorismate synthase: A0O21_03580.

## Reaction sequence 16
1. Chorismate <=> Prephenate (R01715, EC 5.4.99.5). Catalysed by chorismate mutase: A0O21_03065.
2. Prephenate => Phenylpyruvate. Prephenate <=> Phenylpyruvate + H2O + CO2 (R01373, EC 4.2.1.51). Catalysed by prephenate dehydratase: A0O21_03210.
3. Phenylpyruvate => L-Phenylalanine. L-Phenylalanine + 2-Oxoglutarate <=> Phenylpyruvate + L-Glutamate (R00694, EC 2.6.1.9). Catalysed by histidinol-phosphate aminotransferase: A0O21_03115.

## Reaction sequence 17
1. Chorismate => Prephenate. Reaction R01715 (A0O21_03065), as in step 1 of reaction sequence 16.
2. Prephenate => 3-(4-Hydroxyphenyl)pyruvate. Prephenate + NAD+ <=> 3-(4-Hydroxyphenyl)pyruvate + CO2 + NADH + H+ (R01728, EC 1.3.1.12). Catalysed by prephenate dehydrogenase: A0O21_03585.
3. 3-(4-Hydroxyphenyl)pyruvate => L-Tyrosine. L-Tyrosine + 2-Oxoglutarate <=> 3-(4-Hydroxyphenyl)pyruvate + L-Glutamate (R00734, EC 2.6.1.9). Catalysed by histidinol-phosphate aminotransferase: A0O21_03115.

## Reaction sequence 18 (genes listed for only part of it)
1. D-Ribulose 5-phosphate + Formaldehyde <=> D-arabino-Hex-3-ulose 6-phosphate. Reaction R05338. No gene is listed for this step.
2. D-arabino-Hex-3-ulose 6-phosphate <=> D-Fructose 6-phosphate (R05339, EC 5.3.1.27). Catalysed by 6-phospho-3-hexuloisomerase: A0O21_08520.
3. D-Fructose 6-phosphate <=> D-Fructose 1,6-bisphosphate. ATP + D-Fructose 6-phosphate <=> ADP + D-Fructose 1,6-bisphosphate (R00756, EC 2.7.1.11). Catalysed by 6-phosphofructokinase 1: A0O21_05000.
4. D-Fructose 1,6-bisphosphate <=> D-Glyceraldehyde 3-phosphate. D-Fructose 1,6-bisphosphate <=> Glycerone phosphate + D-Glyceraldehyde 3-phosphate (R01068, EC 4.1.2.13). Catalysed by fructose-bisphosphate aldolase, class II: A0O21_07810.

## Reaction sequence 19 (genes listed for only part of it)
1. Pyruvate => (R)-2-Methylmalate. Reaction R07399. No gene is listed for this step.
2. (R)-2-Methylmalate => 2-Methylmaleate. (R)-2-Methylmalate <=> 2-Methylmaleate + H2O (R03896, EC 4.2.1.35). Catalysed by 3-isopropylmalate/(R)-2-methylmalate dehydratase large subunit: A0O21_06210; 3-isopropylmalate/(R)-2-methylmalate dehydratase small subunit: A0O21_06205.
3. 2-Methylmaleate => D-erythro-3-Methylmalate. 2-Methylmaleate + H2O <=> D-erythro-3-Methylmalate (R03898, EC 4.2.1.35). Catalysed by 3-isopropylmalate/(R)-2-methylmalate dehydratase large subunit: A0O21_06210; 3-isopropylmalate/(R)-2-methylmalate dehydratase small subunit: A0O21_06205.
4. D-erythro-3-Methylmalate => 2-Oxobutanoate. 2-Oxobutanoate + CO2 + NADH + H+ <=> D-erythro-3-Methylmalate + NAD+ (R00994, EC 1.1.1.85). Catalysed by 3-isopropylmalate dehydrogenase: A0O21_06215.

## Reaction sequence 20 (genes listed for only part of it)
1. L-Methionine => S-Adenosyl-L-methionine. Orthophosphate + Diphosphate + S-Adenosyl-L-methionine <=> ATP + L-Methionine + H2O (R00177, EC 2.5.1.6). Catalysed by S-adenosylmethionine synthetase: A0O21_06160, A0O21_08985.
2. S-Adenosyl-L-methionine => S-Adenosyl-L-homocysteine. Reaction R10404. No gene is listed for this step.
3. S-Adenosyl-L-homocysteine => S-Ribosyl-L-homocysteine. S-Adenosyl-L-homocysteine + H2O <=> S-Ribosyl-L-homocysteine + Adenine (R00194, EC 3.2.2.9). Catalysed by adenosylhomocysteine nucleosidase: A0O21_04110.
4. S-Ribosyl-L-homocysteine => L-Homocysteine. S-Ribosyl-L-homocysteine <=> (S)-4,5-Dihydroxypentane-2,3-dione + L-Homocysteine (R01291, EC 4.4.1.21). Catalysed by S-ribosylhomocysteine lyase: A0O21_07250.
5. L-Homocysteine => L-Cystathionine. Reaction R10305. No gene is listed for this step.
6. L-Cystathionine => L-Cysteine. Reaction R01001. No gene is listed for this step.

## Further reactions
* L-Threonine => 2-Oxobutanoate. L-Threonine <=> 2-Oxobutanoate + Ammonia (R00996, EC 4.3.1.19). Catalysed by threonine dehydratase: A0O21_07750.
* L-Arogenate => L-Phenylalanine. L-Arogenate <=> L-Phenylalanine + H2O + CO2 (R00691, EC 4.2.1.51). Catalysed by prephenate dehydratase: A0O21_03210.
* D-Ribose 5-phosphate => 5-Phospho-alpha-D-ribose 1-diphosphate. ATP + D-Ribose 5-phosphate <=> AMP + 5-Phospho-alpha-D-ribose 1-diphosphate (R01049, EC 2.7.6.1). Catalysed by ribose-phosphate pyrophosphokinase: A0O21_04290, A0O21_09865.
* 3-Methyl-2-oxobutanoic acid => alpha-Isopropylmalate. alpha-Isopropylmalate + CoA <=> Acetyl-CoA + 3-Methyl-2-oxobutanoic acid + H2O (R01213, EC 2.3.3.13). Catalysed by 2-isopropylmalate synthase: A0O21_06220.
* alpha-Isopropylmalate => (2R,3S)-3-Isopropylmalate. (2R,3S)-3-Isopropylmalate <=> alpha-Isopropylmalate (R10170, EC 4.2.1.33). Catalysed by 3-isopropylmalate/(R)-2-methylmalate dehydratase large subunit: A0O21_06210; 3-isopropylmalate/(R)-2-methylmalate dehydratase small subunit: A0O21_06205.
* (2R,3S)-3-Isopropylmalate => 4-Methyl-2-oxopentanoate. (2R,3S)-3-Isopropylmalate + NAD+ <=> 4-Methyl-2-oxopentanoate + CO2 + NADH + H+ (R10052, EC 1.1.1.85). Catalysed by 3-isopropylmalate dehydrogenase: A0O21_06215.
* L-Aspartate => L-Asparagine. ATP + L-Aspartate + Ammonia <=> AMP + Diphosphate + L-Asparagine (R00483, EC 6.3.1.1). Catalysed by aspartate--ammonia ligase: A0O21_06925.
* L-Glutamate => L-Glutamine. ATP + L-Glutamate + Ammonia <=> ADP + Orthophosphate + L-Glutamine (R00253, EC 6.3.1.2). Catalysed by glutamine synthetase: A0O21_08580.
* Glycine <=> L-Serine. 5,10-Methylenetetrahydrofolate + Glycine + H2O <=> Tetrahydrofolate + L-Serine (R00945, EC 2.1.2.1). Catalysed by glycine hydroxymethyltransferase: glyA (A0O21_04385).
* L-Serine => Pyruvate. L-Serine <=> Pyruvate + Ammonia (R00220, EC 4.3.1.19). Catalysed by threonine dehydratase: A0O21_07750.
* 2-Oxoglutarate <=> L-Glutamate. L-Alanine + 2-Oxoglutarate <=> Pyruvate + L-Glutamate (R00258, EC 2.6.1.2). Catalysed by alanine-synthesizing transaminase: A0O21_00955.
* (S)-1-Pyrroline-5-carboxylate => L-Proline. L-Proline + NAD+ <=> (S)-1-Pyrroline-5-carboxylate + NADH + H+ (R01248, EC 1.5.1.2). Catalysed by pyrroline-5-carboxylate reductase: A0O21_10390.
* O-Phospho-L-serine => L-Cysteine. O-Phospho-L-serine + Hydrogen sulfide <=> L-Cysteine + Orthophosphate (R07274, EC 2.5.1.47). Catalysed by cysteine synthase: A0O21_02345, A0O21_07170.
* L-Histidinol => L-Histidine. L-Histidinol + 2 NAD+ + H2O <=> L-Histidine + 2 NADH + 2 H+ (R01158, EC 1.1.1.23). Catalysed by histidinol dehydrogenase: A0O21_03130.
* L-Leucine <=> 4-Methyl-2-oxopentanoate. L-Leucine + 2-Oxoglutarate <=> 4-Methyl-2-oxopentanoate + L-Glutamate (R01090, EC 2.6.1.42). Catalysed by branched-chain amino acid aminotransferase: A0O21_05065.

Name of this pathway: Biosynthesis of amino acids - Streptococcus pantholopis
KEGG pathway spat01230
Class: Pathway map

## Modules complete in this genome
* Valine/isoleucine biosynthesis, pyruvate => valine / 2-oxobutanoate => isoleucine (M00019)
* Serine biosynthesis, glycerate-3P => serine (M00020)
* Cysteine biosynthesis, serine => cysteine (M00021)
* Tryptophan biosynthesis, chorismate => tryptophan (M00023)
* Histidine biosynthesis, PRPP => histidine (M00026)
* Ornithine biosynthesis, glutamate => ornithine (M00028)
* Glycolysis, core module involving three-carbon compounds (M00002)
* PRPP biosynthesis, ribose-5P => PRPP (M00005)
* Pentose phosphate pathway, non-oxidative phase, fructose-6P => ribose-5P (M00007)
* Proline biosynthesis, glutamate => proline (M00015)
* Threonine biosynthesis, aspartate => homoserine => threonine (M00018)
* Isoleucine biosynthesis, threonine => 2-oxobutanoate => isoleucine (M00570)
* Leucine biosynthesis, 2-oxoisovalerate => 2-oxoisocaproate (M00432)
* Arginine biosynthesis, ornithine => arginine (M00844)
